Organism: Homo sapiens
Category: Metabolite Pathway / Metabolic

Summary
A triglyceride (TG, triacylglycerol, TAG, or triacylglyceride) is an ester derived from glycerol and three fatty acids. Triglycerides are the main constituents of body fat in humans and other animals, as well as vegetable fat. They are also present in the blood to enable the bidirectional transference of adipose fat and blood glucose from the liver, and are a major component of human skin oils. (Wikipedia) De novo biosynthesis of triglycerides is also known as the phosphatidic acid pathway, and it is mainly associated with the liver and adipose tissue. All membrane-localized enzymes are coloured dark green in the image. First, dihydroxyacetone phosphate (or glycerone phosphate) from glycolysis is used by the cytosolic enzyme glycerol-3-phosphate dehydrogenase [NAD(+)] to synthesize sn-glycerol 3-phosphate. Second, the mitochondrial outer membrane enzyme glycerol-3-phosphate acyltransferase esterifies an acyl-group to the sn-1 position of sn-glycerol 3-phosphate to form 1-acyl-sn-glycerol 3-phosphate (lysophosphatidic acid or LPA). The next three steps are localized to the endoplasmic reticulum membrane. The enzyme 1-acyl-sn-glycerol-3-phosphate acyltransferase converts LPA into phosphatidic acid (1,2-diacyl-sn-glycerol 3-phosphate) by esterifying an acyl-group to the sn-2 position of the glycerol backbone. Next, magnesium-dependent phosphatidate phosphatase catalyzes the conversion of phosphatidic acid into diacylglycerol. Last, the enzyme diacylglycerol O-acyltransferase synthesizes triacylglycerol from diacylglycerol and a fatty acyl-CoA.

Steps
1. NADH + Dihydroxyacetone phosphate + Hydrogen Ion => NAD + Glycerol 3-phosphate; enzyme: Glycerol-3-phosphate dehydrogenase [NAD(+)], cytoplasmic (GPD1)
2. Palmityl-CoA + Glycerol 3-phosphate => Coenzyme A + LPA(16:0/0:0); enzyme: Glycerol-3-phosphate acyltransferase 1, mitochondrial (GPAM)
3. Docosanoyl-CoA + LPA(16:0/0:0) => Coenzyme A + PA(16:0/22:0); enzyme: 1-acyl-sn-glycerol-3-phosphate acyltransferase alpha (AGPAT1)
4. Water + PA(16:0/22:0) => DG(16:0/22:0/0:0) + Phosphate; enzyme: Phosphatidate phosphatase LPIN1 (LPIN1)
5. Eicosanoyl-CoA + DG(16:0/22:0/0:0) => Coenzyme A + TG(16:0/22:0/20:0); enzyme: Diacylglycerol O-acyltransferase 1 (DGAT1)

Linked pathways
Glycolysis via Dihydroxyacetone phosphate

Proteins
1-acyl-sn-glycerol-3-phosphate acyltransferase alpha (AGPAT1, Q99943); Diacylglycerol O-acyltransferase 1 (DGAT1, O75907); Glycerol-3-phosphate acyltransferase 1, mitochondrial (GPAM, Q9HCL2); Glycerol-3-phosphate dehydrogenase [NAD(+)], cytoplasmic (GPD1, P21695); Phosphatidate phosphatase LPIN1 (LPIN1, Q14693)

Metabolites
Coenzyme A; DG(16:0/22:0/0:0); Dihydroxyacetone phosphate; Docosanoyl-CoA; Eicosanoyl-CoA; Glycerol 3-phosphate; Hydrogen Ion; LPA(16:0/0:0); NAD; NADH; PA(16:0/22:0); Palmityl-CoA; Phosphate; TG(16:0/22:0/20:0); Water

References
PMID 18238778, PMID 21873652, PMID 16214399, PMID 8944226, PMID 24549054, PMID 7772607, PMID 14702039, PMID 17974005

Pathway: De Novo Triacylglycerol Biosynthesis TG(16:0/22:0/20:0) (SMP0017716, PW018591)